Histidine metabolism in Clostridium butyricum (metagenomic species pangenome msp_0329)
Subsystem of Gut microbiome atlas model msp_0329, a genome-scale metabolic model of Clostridium butyricum (metagenomic species pangenome msp_0329). It holds 12 reactions.
The model file names no subsystems; reactions are grouped by the subsystem or pathway that their identifiers have in BiGG, VMH, KEGG or MetaCyc, so a group may be only a fragment of its pathway.

- ATP + PRPP -> PPi + Phosphoribosyl-ATP in the cytosol. 1-(5-Phospho-D-ribosyl)-ATP:pyrophosphate phosphoribosyl-transferase (EC 2.4.2.17), no gene assigned.
- H2O + Phosphoribosyl-ATP -> PPi + Phosphoribosyl-AMP in the cytosol. Phosphoribosyl-ATP pyrophosphohydrolase (EC 3.6.1.31), no gene assigned.
- H2O + Phosphoribosyl-AMP <-> phosphoribosylformiminoaicar-phosphate in the cytosol. 1-(5-phospho-D-ribosyl)-AMP 1,6-hydrolase (EC 3.5.4.19), no gene assigned.
- phosphoribosylformiminoaicar-phosphate <-> phosphoribulosylformimino-AICAR-phosphate in the cytosol. N-(5'-Phospho-D-ribosylformimino)-5-amino-1- (EC 5.3.1.16), no gene assigned.
- L-Glutamine + phosphoribulosylformimino-AICAR-phosphate -> L-Glutamate + H+ + D-erythro-imidazol-glycerol-phosphate + AICAR in the cytosol. Imidazole-glycerol-3-phosphate synthase (EC 2.4.2.-, 4.1.3.-, 4.3.2.10), no gene assigned.
- L-Glutamate + 5-Formiminotetrahydrofolate <-> Tetrahydrofolate + N-Formimino-L-glutamate in the cytosol. 5-Formiminotetrahydrofolate:L-glutamate N-formiminotransferase (EC 2.1.2.5), no gene assigned.
- 2-Oxoglutarate + L-histidinol-phosphate <-> L-Glutamate + imidazole acetol-phosphate in the cytosol. 5-Amino-2-oxopentanoate:2-oxoglutarate aminotransferase (EC 2.6.1.9), no gene assigned.
- D-erythro-imidazol-glycerol-phosphate -> H2O + imidazole acetol-phosphate in the cytosol. D-erythro-1-(Imidazol-4-yl)glycerol 3-phosphate hydro-lyase (EC 4.2.1.19), no gene assigned.
- 4-Imidazolone-5-propanoate -> H2O + Urocanate in the cytosol. 4,5-Dihydro-4-oxo-5-imidazolepropanoate hydro-lyase (EC 4.2.1.49), no gene assigned.
- H2O + L-histidinol-phosphate -> Phosphate + H+ + L-Histidinol in the cytosol. L-Histidinol-phosphate phosphohydrolase (EC 3.1.3.15), no gene assigned.
- H2O + NAD + Imidazole acetaldehyde -> NADH + 2 H+ + 4-Imidazoleacetate in the cytosol. Imidazole acetaldehyde:NAD+ oxidoreductase (EC 1.2.1.3), no gene assigned.
- H2O + O2 + 3-Methylhistamine -> NH3 + H2O2 + Methylimidazoleacetaldehyde in the cytosol. N-Methylhistamine:oxygen oxidoreductase (deaminating) (EC 1.4.3.4), no gene assigned.